. (ModelSEED/MicrobiomeNotebooks): Butanoate metabolism
Organism: Phocaeicola coprophilus DSM 18228 = JCM 13818
4 reactions and 7 genes.
The model file names no subsystems; reactions are grouped by the subsystem or pathway that their identifiers have in BiGG, VMH, KEGG or MetaCyc, so a group may be only a fragment of its pathway.

- NADH + H+ + Butanal => NAD + n-Butanol in the cytosol. rxn02527 (EC 1.1.1.-), encoded by BCCKNC_18235.
- ATP + CoA + Acetoacetate => PPi + AMP + H+ + Acetoacetyl-CoA in the cytosol. Acetoacetate:CoA ligase (AMP-forming) (EC 6.2.1.16), encoded by BCCKNC_06660 or BCCKNC_08935 or BCCKNC_11150 or BCCKNC_16255.
- Phosphate + Butyryl-CoA => CoA + Butanoylphosphate in the cytosol. butanoyl-CoA:phosphate butanoyltransferase (EC 2.3.1.19), encoded by BCCKNC_03485.
- ADP + Butanoylphosphate => ATP + Butyrate in the cytosol. ATP:butanoate 1-phosphotransferase (EC 2.7.2.7), encoded by BCCKNC_03480.

Genes: BCCKNC_18235, BCCKNC_06660, BCCKNC_08935, BCCKNC_11150, BCCKNC_16255, BCCKNC_03485, BCCKNC_03480